Valine, leucine and isoleucine degradation in Gardnerella vaginalis
Subsystem of 2702.454 (emmamglass/bacterialvaginosis_interactions), a genome-scale metabolic model of Gardnerella vaginalis. It holds 4 reactions and 3 genes.
The model file names no subsystems; reactions are grouped by the subsystem or pathway that their identifiers have in BiGG, VMH, KEGG or MetaCyc, so a group may be only a fragment of its pathway.
Identifiers like gvh:HMPREF9231_0304 are KEGG genes, often of other species, which seem to stand in for this genome's matching genes.

reaction | equation | compartment | EC | gene rule | PMID
rxn20619_c: Propionyl-Coa Carboxylase | Propionyl-CoA + H2CO3 + ATP => D-methylmalonyl-CoA + ADP + Phosphate + H+ | cytosol | 6.4.1.3 | gvh:HMPREF9231_0304 or gvg:HMPREF0421_21230 | -
rxn38055_c: Valine Transaminase | 2-Oxoglutarate + L-Valine <=> L-Glutamate + 3-Methyl-2-oxobutanoate | cytosol | 2.6.1.42, 2.6.1.6 | gvg:HMPREF0421_20722 | -
rxn38053_c: Isoleucine Transaminase | L-Isoleucine + 2-Oxoglutarate <=> 3MOP + L-Glutamate | cytosol | 2.6.1.42 | gvg:HMPREF0421_20722 | -
rxn38054_c: BRANCHED-CHAINAMINOTRANSFERLEU-RXN | L-Leucine + 2-Oxoglutarate <=> 4MOP + L-Glutamate | cytosol | 2.6.1.42, 2.6.1.6, 2.6.1.67 | gvg:HMPREF0421_20722 | -